Flavonoid, isoflavonoid, and polyphenol metabolism in Salmonella enterica subsp enterica serovar Agona str 34 H 09
Subsystem of AGORA2 Salmonella enterica subsp enterica serovar Agona str 34 H 09, a genome-scale metabolic model of Salmonella enterica subsp enterica serovar Agona str 34 H 09, version 2.01. It holds 21 reactions and 20 genes.

1. S-Adenosyl-L-methionine:zymosterol C-methyltransferase (AMZMT)
   S-Adenosyl-L-methionine + zymosterol ⇌ S-Adenosyl-L-homocysteine + Fecosterol + H+  (cytosol)
   Genes: SA34_RS10950 or WP_000816247.1

2. S-Adenosyl-L-methionine: Cycloartenol Methyltransferase (CARTNLMT)
   S-Adenosyl-L-methionine + Cycloartenol ⇌ 24-Methylenecycloartanol + S-Adenosyl-L-homocysteine + H+  (cytosol)
   Genes: WP_000816247.1 or SA34_RS10950

3. S-Adenosyl-L-methionine:cytochrome-c-L-lysine N6-methyltransferase (CCLYSMT)
   Protein N6,N6-dimethyl-L-lysine + S-Adenosyl-L-methionine ⇌ Protein N6,N6,N6-trimethyl-L-lysine + S-Adenosyl-L-homocysteine  (cytosol)
   Genes: SA34_RS16795

4. S-Adenosyl-L-methionine:calmodulin-L-lysine N6-methyltransferase (CLYSMT)
   S-Adenosyl-L-methionine + Calmodulin L-lysine ⇌ S-Adenosyl-L-homocysteine + Calmodulin N6-methyl-L-lysine + H+  (cytosol)
   Genes: SA34_RS16795

5. S-adenosyl-L-methionine:16-methoxy-2,3-dihydro-3-hydroxytabersonine N-methyltransferase (MDHHTMT)
   16-Methoxy-2,3-dihydro-3-hydroxytabersonine + S-Adenosyl-L-methionine ⇌ S-Adenosyl-L-homocysteine + Deacetoxyvindoline + H+  (cytosol)
   Genes: SA34_RS24790 or WP_000805486.1

6. S-Adenosyl-L-methionine:5,7,4-trihydroxyflavone 4-O-methyltransferase (SMTHFMT)
   S-Adenosyl-L-methionine + Apigenin ⇌ Acacetin + S-Adenosyl-L-homocysteine + H+  (cytosol)
   Genes: WP_000098879.1 or SA34_RS12750

7. hydroxycinnamoyl-CoA:anthocyanidin 3,5-diglucoside 5-O-glucoside-6-O-hydroxycinnamoyltransferase (HCCOAHCLT)
   Caffeoyl-CoA + Pelargonidin 3,5-di-beta-D-glucoside ⇌ CoA + H+ + Pelargonidin 3-glucoside 5-caffeoylglucoside  (cytosol)
   Genes: SA34_RS24380

8. hydroxycinnamoyl-CoA:anthocyanidin 3,5-diglucoside 5-O-glucoside-6-O-hydroxycinnamoyltransferase (HCCOAHCMLT)
   Caffeoyl-CoA + Delphinidin 3,5-diglucoside ⇌ CoA + Delphinidin 3-glucoside 5-caffoyl-glucoside + H+  (cytosol)
   Genes: SA34_RS24380

9. hydroxycinnamoyl-CoA:anthocyanidin 3,5-diglucoside 5-O-glucoside-6-O-hydroxycinnamoyltransferase (HCCOAHCT)
   4-coumaroyl-CoA(4-) + Pelargonidin 3,5-di-beta-D-glucoside ⇌ Pelargonidin 3-O-beta-D-glucoside 5-O-(6-coumaroyl-beta-D-glucoside) + CoA  (cytosol)
   Genes: SA34_RS24380

10. hydroxycinnamoyl-CoA:anthocyanidin 3,5-diglucoside 5-O-glucoside-6-O-hydroxycinnamoyltransferase (HCLCOAHCT)
   4-coumaroyl-CoA(4-) + Delphinidin 3,5-diglucoside ⇌ Delphinidin 3-O-beta-D-glucoside 5-O-(6-coumaroyl-beta-D-glucoside) + CoA  (cytosol)
   Genes: SA34_RS24380

11. hydroxycinnamoyl-CoA:anthocyanidin 3,5-diglucoside 5-O-glucoside-6-O-hydroxycinnamoyltransferase (HCMLCOAHCLT)
   Caffeoyl-CoA + Cyanin ⇌ Cyanidin 3-glucoside 5-caffeoylglucoside + CoA + H+  (cytosol)
   Genes: SA34_RS24380

12. hydroxycinnamoyl-CoA:anthocyanidin 3,5-diglucoside 5-O-glucoside-6-O-hydroxycinnamoyltransferase (HCMLCOAHCT)
   4-coumaroyl-CoA(4-) + Cyanin ⇌ Cyanidin 3-O-beta-D-glucoside 5-O-(6-coumaroyl-beta-D-glucoside) + CoA  (cytosol)
   Genes: SA34_RS24380

13. Kievitone-hydrate hydro-lyase (KVTNHHL)
   Kievitone hydrate ⇌ H2O + Kievitone  (cytosol)
   Genes: SA34_RS18455

14. 4-Methylumbelliferyl-acetate acylhydrolase (MBFRLAAH)
   4-Methylumbelliferyl acetate + H2O ⇌ Acetate + H+ + Hymecromone  (cytosol)
   Genes: SA34_RS09210 or WP_000801780.1

15. Malonyl-CoA:anthranilate N-malonyltransferase (MCOAMT)
   anthranilate + Malonyl-CoA ⇌ CoA + N-Malonylanthranilate  (cytosol)
   Genes: WP_001186676.1 or SA34_RS23640

16. (R)-mandelate:NAD+ 2-oxidoreductase (MNDLTOR)
   NAD+ + (R)-Mandelate ⇌ Benzoylformate + H+ + NADH  (cytosol)
   Genes: WP_000799940.1 or WP_001289141.1 or SA34_RS15140

17. quercetin:oxygen 2,3-oxidoreductase (decyclizing) (QRCTNOR)
   O2 + Quercetin ⇌ 2-Protocatechoylphloroglucinolcarboxylate + carbon monoxide  (cytosol)
   Genes: WP_000639780.1 or WP_000809966.1

18. (R)-(+)-Citronellal:NAD+ Oxidoreductase (RCTRNLOR)
   H2O + NAD+ + (R)-(+)-Citronellal ⇌ Citronellate + 2 H+ + NADH  (cytosol)
   Genes: WP_000799940.1 or WP_001289141.1 or SA34_RS15140

19. (S)-(-)-Citronellal:NAD+ Oxidoreductase (SCTRNLOR)
   H2O + NAD+ + (S)-3,7-Dimethyloct-6-enal ⇌ Citronellate + 2 H+ + NADH  (cytosol)
   Genes: SA34_RS15140 or WP_000799940.1 or WP_001289141.1

20. violaxanthin-neoxanthin isomerase (epoxide-opening) (VXNTHNNI)
   Violaxanthin ⇌ Neoxanthin  (cytosol)
   Genes: SA34_RS25700 or SA34_RS23450

21. violaxanthin-neoxanthin isomerase (epoxide-opening) (VXTHNNXI)
   9-cis-Neoxanthin ⇌ 9-cis-Violaxanthin  (cytosol)
   Genes: SA34_RS25700 or SA34_RS23450